Glyoxylate and dicarboxylate metabolism in Citrobacter sp A1
Subsystem of AGORA2 Citrobacter sp A1, a genome-scale metabolic model of Citrobacter sp A1, version 2.01. It holds 12 reactions and 20 genes.

1. Formate Dehydrogenase, EC 1.2.1.2
   Formate + NAD+ => CO2 + NADH  (cytosol)
   Genes: (WYG_RS11895 or WYG_RS12280) or WYG_RS12270 or WYG_RS12275 or WYG_RS17050 or (WYG_RS0123950 or WYG_RS08465) or WYG_RS08475 or (WYG_RS08470 or WYG_RS11900) or WYG_RS08455
   Rhea 15988; KEGG R00519; MetaNetX MNXR99475

2. Glycolaldehyde dehydrogenase, EC 1.2.1.21
   glycolaldehyde + H2O + NAD+ <=> glycolate + 2 H+ + NADH  (cytosol)
   Genes: WYG_RS11865
   MetaNetX MNXR2565

3. Glyoxylate synthase, reversible, EC 2.3.3.9
   CoA + H+ + L-malate <=> Acetyl-CoA + glyoxylate + H2O  (cytosol)
   Genes: WYG_RS03145
   MetaNetX MNXR3388

4. hydroxypyruvate isomerase, EC 5.3.1.22
   3-hydroxypyruvate <=> 2-Hydroxy-3-oxopropanoate  (cytosol)
   Genes: WYG_RS12580
   MetaNetX MNXR3014

5. tartronate semialdehyde reductase irreversible
   2-Hydroxy-3-oxopropanoate + H+ + NADH => D-glycerate + NAD+  (cytosol)
   Genes: WYG_RS19515

6. tartronate semialdehyde reductase, NADP, EC 1.1.1.60
   2-Hydroxy-3-oxopropanoate + H+ + NADPH <=> D-glycerate + NADP+  (cytosol)
   Genes: WYG_RS19515
   MetaNetX MNXR6034

7. lacaldehyde reductase (S-propane-1,2-diol forming), EC 1.1.1.77
   H+ + (S)-lactaldehyde + NADH <=> (S)-propane-1,2-diol + NAD+  (cytosol)
   Genes: WYG_RS14115
   Rhea 15936; KEGG R02258; MetaNetX MNXR95714

8. Phosphoglycolate Phosphatase, EC 3.1.3.18
   2-phosphonatoglycolate(3-) + H2O => glycolate + phosphate  (cytosol)
   Genes: WYG_RS15410
   MetaNetX MNXR4193

9. (R,R)-tartrate carboxy-lyase (D-glycerate-forming), irreversible
   H+ + L-tartrate => CO2 + D-glycerate  (cytosol)
   Genes: WYG_RS10600 and WYG_RS10600

10. L(+)-tartrate dehydratase, EC 4.2.1.32
   L-tartrate => H2O + Oxaloacetate  (cytosol)
   Genes: WYG_RS17390 or WYG_RS17385
   MetaNetX MNXR8544

11. tartrate dehydrogenase, EC 1.1.1.93
   NAD+ + L-tartrate <=> H+ + NADH + Oxaloglycolate  (cytosol)
   Genes: WYG_RS10600 and WYG_RS10600
   MetaNetX MNXR93883

12. meso-Tartaric acid:NAD+ oxidoreductase, EC 1.1.1.93
   NAD+ + meso-Tartrate <=> H+ + NADH + Oxaloglycolate  (cytosol)
   Genes: WYG_RS10600 and WYG_RS10600
   MetaNetX MNXR7120

Genes: WYG_RS11895, WYG_RS12280, WYG_RS12270, WYG_RS12275, WYG_RS17050, WYG_RS0123950, WYG_RS08465, WYG_RS08475, WYG_RS08470, WYG_RS11900, WYG_RS08455, WYG_RS11865, WYG_RS03145, WYG_RS12580, WYG_RS14115, WYG_RS15410, WYG_RS10600, WYG_RS17390, WYG_RS17385, WYG_RS19515